One subsystem of AGORA2 Clostridium sp L2 50, a genome-scale metabolic model of Clostridium sp L2 50, version 2.01: 7 reactions and 10 genes.

1. Alanine Racemase, EC 5.1.1.1
   L-alanine ⇌ D-alanine  (cytosol)
   Genes: 411489.7.1690.peg or 411489.7.2510.peg
   Rhea 20252; KEGG R00401; MetaNetX MNXR95693

2. D-alanine--D-alanine ligase (EC 6.3.2.4)
   2 D-alanine + ATP → ADP + D-Alanyl-D-alanine + H+ + phosphate  (cytosol)
   Genes: 411489.7.peg.2049
   MetaNetX MNXR614

3. Argininosuccinate Synthase, EC 6.3.4.5
   L-aspartate + ATP + L-citrulline → AMP + N(omega)-(L-Arginino)succinate + H+ + Diphosphate  (cytosol)
   Genes: 411489.7.1098_23.peg
   Rhea 10935; KEGG R01954; MetaNetX MNXR95949

4. Argininosuccinate Lyase, EC 4.3.2.1
   N(omega)-(L-Arginino)succinate ⇌ L-arginine + Fumarate  (cytosol)
   Genes: 411489.7.1189_25.peg or 411489.7.641_26.peg
   Rhea 24023; KEGG R01086; MetaNetX MNXR95948

5. Asparagine Synthase (Glutamine-Hydrolysing), EC 6.3.5.4
   L-aspartate + ATP + L-glutamine + H2O → AMP + L-asparagine + L-glutamate + H+ + Diphosphate  (cytosol)
   Genes: 411489.7.836_14.peg
   Rhea 12231; KEGG R00578; MetaNetX MNXR96059

6. Aspartate Transaminase, EC 2.6.1.1
   2-Oxoglutarate + L-aspartate ⇌ L-glutamate + Oxaloacetate  (cytosol)
   Genes: 411489.7.2056.peg or 411489.7.2117.peg
   Rhea 21827; KEGG R00355; MetaNetX MNXR96079

7. L-aspartase, EC 4.3.1.1
   L-aspartate → Fumarate + Ammonium  (cytosol)
   Genes: 411489.7.peg.575
   Rhea 16604; KEGG R00490; MetaNetX MNXR96099

Subsystem: Alanine and aspartate metabolism